AGORA2 Escherichia coli DEC10D: Butanoate metabolism
Organism: Escherichia coli DEC10D
10 reactions and 10 genes.

1. 2-hydroxyglutarate dehydrogenase, EC 1.1.99.2
   2-Oxoglutarate + H+ + NADH ⇌ 2-hydroxyglutarate + NAD+  (cytosol)
   Genes: WP_001341841.1

2. (E)-Glutaconate CoA-transferase (2-hydroxyglutarate), EC 2.8.3.12
   2-hydroxyglutarate + Acetyl-CoA + H+ ⇌ 2-hydroxyglutaryl-CoA + Acetate  (cytosol)
   Genes: WP_094189214.1 or WP_001432953.1

3. (E)-Glutaconate CoA-transferase
   Acetyl-CoA + Glutaconic acid + H+ ⇌ Acetate + Glutaconoyl-CoA  (cytosol)
   Genes: WP_094189214.1 or WP_001432953.1

4. (S)-3-Hydroxybutanoyl-coa[c] 3-epimerase, EC 5.1.2.3
   (S)-3-hydroxybutanoyl-CoA(4-) ⇌ (R)-3-hydroxybutanoyl-CoA(4-)  (cytosol)
   Genes: (BE96_RS15695 or BE96_RS01015) or (BE96_RS01015 or BE96_RS15695)

5. (R)-3-Hydroxybutanoate:NAD+ oxidoreductase, EC 1.1.1.30
   (R)-3-hydroxybutyrate + NAD+ ⇌ Acetoacetate + H+ + NADH  (cytosol)
   Genes: BE96_RS17965

6. glutaryl-CoA dehydrogenase, EC 1.3.8.6
   FAD + glutaryl-CoA(5-) + H+ → crotonoyl-CoA(4-) + CO2 + FADH2  (cytosol)

7. acyl-CoA dehydrogenase (butanoyl-CoA), EC 1.3.8.1
   crotonoyl-CoA(4-) + H+ + NADH ⇌ Butanoyl-CoA + NAD+  (cytosol)
   Genes: BE96_RS01245

8. malate decarboxylating oxidoreductase (decarboxylating), EC 1.1.1.83
   D-Malate + NAD+ → CO2 + NADH + Pyruvate  (cytosol)
   Genes: BE96_RS11770 and BE96_RS11770

9. succinate-semialdehyde dehydrogenase (NAD), reversible, EC 1.2.1.16, 1.2.1.24
   H2O + NAD+ + Succinic semialdehyde ⇌ 2 H+ + NADH + Succinate  (cytosol)
   Genes: BE96_RS10095

10. succinate-semialdehyde dehydrogenase (NADP), reversible, EC 1.2.1.16
   H2O + NADP+ + Succinic semialdehyde ⇌ 2 H+ + NADPH + Succinate  (cytosol)
   Genes: BE96_RS17420